pyrimidine deoxyribonucleotides biosynthesis from CTP in an organism or community that the file does not name (part 1 of 3)
Subsystem of Mergem of draft translated to metanetx (mergem v1.1.0) (natJimenez/eukaryo_methods), a genome-scale metabolic model of an organism or community that the file does not name. It holds 8 reactions and 828 genes.
The model file names no subsystems; reactions are grouped by the subsystem or pathway that their identifiers have in BiGG, VMH, KEGG or MetaCyc, so a group may be only a fragment of its pathway.

- H2O + CTP -> H+ + phosphate + CDP in the cytosol. ribonucleoside triphosphate phosphatase, encoded by gp_EGV__NINE____TWO____ZERO____FOUR____SEVEN______FOUR____SIX______ONE__ or gp_EGW__ZERO____FOUR____NINE____EIGHT____ZERO______FOUR____SIX______ONE__ or gp_EGV__NINE____FIVE____SEVEN____TWO____ONE______FOUR____SIX______ONE__ or gp_EGV__NINE____SIX____ONE____SEVEN____FOUR______FOUR____SIX______ONE__ or gp_EGW__ZERO____ZERO____TWO____FIVE____FIVE______FOUR____SIX______ONE__ or gp_EGV__NINE____NINE____SEVEN____FIVE____THREE______FOUR____SIX______ONE__ or gp_EGW__ZERO____SEVEN____FIVE____NINE____EIGHT______FOUR____SIX______ONE__ or gp_EGW__ZERO____FOUR____SIX____FIVE____FIVE______FOUR____SIX______ONE__ or gp_EGW__ONE____TWO____NINE____SIX____TWO______FOUR____SIX______ONE__ or gp_EGW__ONE____FOUR____THREE____THREE____ZERO______FOUR____SIX______ONE__ or gp_EGW__ZERO____SIX____SEVEN____TWO____FIVE______FOUR____SIX______ONE__ or gp_EGV__NINE____ONE____SEVEN____ZERO____TWO______FOUR____SIX______ONE__ or gp_EGV__NINE____ONE____TWO____SEVEN____FOUR______FOUR____SIX______ONE__ or gp_EGW__ZERO____NINE____ONE____TWO____EIGHT______FOUR____SIX______ONE__ or gp_EGW__ZERO____SEVEN____FOUR____NINE____ZERO______FOUR____SIX______ONE__ or gp_EGW__ZERO____THREE____ONE____ONE____ZERO______FOUR____SIX______ONE__ or gp_EGW__ONE____ZERO____EIGHT____SIX____SIX______FOUR____SIX______ONE__ or gp_EGW__ONE____ZERO____FIVE____SEVEN____SIX______FOUR____SIX______ONE__ or gp_EGW__ZERO____EIGHT____SIX____NINE____FIVE______FOUR____SIX______ONE__ or gp_EGW__ONE____FOUR____SIX____FOUR____SIX______FOUR____SIX______ONE__ or gp_EGV__NINE____EIGHT____ONE____SEVEN____SEVEN______FOUR____SIX______ONE__ or gp_EGW__ZERO____SIX____SEVEN____NINE____THREE______FOUR____SIX______ONE__ or gp_EGV__NINE____EIGHT____SIX____SIX____ONE______FOUR____SIX______ONE__ or gp_EGW__ZERO____EIGHT____ONE____FIVE____NINE______FOUR____SIX______ONE__ or gp_EGW__ZERO____TWO____TWO____FOUR____EIGHT______FOUR____SIX______ONE__ or gp_EGW__ZERO____TWO____NINE____ZERO____FIVE______FOUR____SIX______ONE__ or gp_EGV__NINE____TWO____NINE____ZERO____FOUR______FOUR____SIX______ONE__ or gp_EGW__ONE____FOUR____NINE____FIVE____NINE______FOUR____SIX______ONE__ or gp_EGW__ONE____ONE____FIVE____TWO____EIGHT______FOUR____SIX______ONE__ or gp_EGW__ONE____TWO____SEVEN____NINE____FOUR______FOUR____SIX______ONE__ or gp_EGV__NINE____EIGHT____ZERO____ZERO____FOUR______FOUR____SIX______ONE__ or gp_EGW__ZERO____ONE____TWO____EIGHT____EIGHT______FOUR____SIX______ONE__ or gp_EGW__ZERO____FIVE____SIX____SIX____ONE______FOUR____SIX______ONE__ or gp_EGW__ONE____TWO____FOUR____NINE____ZERO______FOUR____SIX______ONE__ or gp_EGW__ONE____THREE____FOUR____NINE____FOUR______FOUR____SIX______ONE__ or gp_EGV__NINE____SEVEN____THREE____NINE____THREE______FOUR____SIX______ONE__ or gp_EGW__ONE____ONE____SEVEN____EIGHT____FIVE______FOUR____SIX______ONE__ or gp_EGW__ONE____FOUR____SIX____SIX____FOUR______FOUR____SIX______ONE__ or gp_EGV__NINE____THREE____FIVE____ZERO____SEVEN______FOUR____SIX______ONE__ or gp_EGW__ZERO____NINE____SEVEN____SEVEN____SEVEN______FOUR____SIX______ONE__ or gp_EGW__ZERO____SIX____FIVE____FOUR____FOUR______FOUR____SIX______ONE__ or gp_EGW__ONE____ONE____SIX____ONE____EIGHT______FOUR____SIX______ONE__ or gp_EGW__ONE____ONE____TWO____FIVE____FOUR______FOUR____SIX______ONE__ or gp_EGV__NINE____ONE____SEVEN____EIGHT____EIGHT______FOUR____SIX______ONE__ or gp_EGW__ONE____FOUR____ZERO____SIX____TWO______FOUR____SIX______ONE__ or gp_EGV__NINE____FOUR____SIX____ONE____NINE______FOUR____SIX______ONE__ or gp_EGV__NINE____TWO____SIX____SIX____FIVE______FOUR____SIX______ONE__ or gp_EGW__ZERO____NINE____TWO____TWO____NINE______FOUR____SIX______ONE__ or gp_EGW__ZERO____NINE____ZERO____ONE____SEVEN______FOUR____SIX______ONE__ or gp_EGW__ZERO____EIGHT____THREE____TWO____SIX______FOUR____SIX______ONE__ or gp_EGV__NINE____FIVE____TWO____SEVEN____SEVEN______FOUR____SIX______ONE__ or gp_EGW__ZERO____FOUR____TWO____SEVEN____EIGHT______FOUR____SIX______ONE__ or gp_EGW__ZERO____SEVEN____EIGHT____FIVE____EIGHT______FOUR____SIX______ONE__ or gp_EGW__ONE____FOUR____SIX____ONE____ZERO______FOUR____SIX______ONE__ or gp_EGV__NINE____EIGHT____SEVEN____ZERO____FIVE______FOUR____SIX______ONE__ or gp_EGV__NINE____FIVE____FIVE____SIX____FOUR______FOUR____SIX______ONE__ or gp_EGV__NINE____SEVEN____NINE____TWO____SEVEN______FOUR____SIX______ONE__ or gp_EGV__NINE____NINE____EIGHT____SEVEN____FOUR______FOUR____SIX______ONE__ or gp_EGV__NINE____ONE____SEVEN____EIGHT____THREE______FOUR____SIX______ONE__ or gp_EGW__ONE____FOUR____FIVE____FOUR____NINE______FOUR____SIX______ONE__ or gp_EGW__ONE____THREE____FOUR____ZERO____EIGHT______FOUR____SIX______ONE__ or gp_EGW__ZERO____ZERO____FIVE____FOUR____SIX______FOUR____SIX______ONE__ or gp_EGW__ZERO____ZERO____SEVEN____ONE____FOUR______FOUR____SIX______ONE__ or gp_EGW__ZERO____ONE____TWO____ZERO____FOUR______FOUR____SIX______ONE__ or gp_EGW__ZERO____THREE____SEVEN____ONE____SIX______FOUR____SIX______ONE__ or gp_EGV__NINE____NINE____TWO____FIVE____FOUR______FOUR____SIX______ONE__ or gp_EGW__ZERO____EIGHT____ONE____ZERO____NINE______FOUR____SIX______ONE__ or gp_EGV__NINE____FOUR____ONE____NINE____EIGHT______FOUR____SIX______ONE__ or gp_EGV__NINE____TWO____SIX____NINE____SIX______FOUR____SIX______ONE__ or gp_EGW__ZERO____ZERO____EIGHT____ONE____ONE______FOUR____SIX______ONE__ or gp_EGV__NINE____SEVEN____ZERO____SIX____ZERO______FOUR____SIX______ONE__ or gp_EGV__NINE____ONE____TWO____SEVEN____NINE______FOUR____SIX______ONE__ or gp_EGV__NINE____FOUR____EIGHT____EIGHT____ZERO______FOUR____SIX______ONE__ or gp_EGV__NINE____TWO____THREE____SEVEN____NINE______FOUR____SIX______ONE__ or gp_EGW__ZERO____TWO____TWO____ZERO____FIVE______FOUR____SIX______ONE__ or gp_EGW__ZERO____SIX____SIX____FOUR____SEVEN______FOUR____SIX______ONE__ or gp_EGW__ONE____ZERO____EIGHT____THREE____SEVEN______FOUR____SIX______ONE__ or gp_EGW__ONE____FOUR____ZERO____EIGHT____ONE______FOUR____SIX______ONE__ or gp_EGV__NINE____NINE____EIGHT____FOUR____FOUR______FOUR____SIX______ONE__ or gp_EGV__NINE____SIX____TWO____TWO____THREE______FOUR____SIX______ONE__ or gp_EGW__ONE____TWO____TWO____EIGHT____THREE______FOUR____SIX______ONE__ or gp_EGW__ZERO____ONE____ONE____EIGHT____FIVE______FOUR____SIX______ONE__ or gp_EGW__ZERO____TWO____FOUR____NINE____EIGHT______FOUR____SIX______ONE__ or gp_EGV__NINE____FOUR____NINE____TWO____EIGHT______FOUR____SIX______ONE__ or gp_EGW__ZERO____FOUR____FIVE____FOUR____ONE______FOUR____SIX______ONE__ or gp_EGW__ZERO____SEVEN____EIGHT____NINE____ZERO______FOUR____SIX______ONE__ or gp_EGW__ZERO____EIGHT____SIX____FOUR____ONE______FOUR____SIX______ONE__ or gp_EGW__ZERO____EIGHT____SEVEN____FOUR____NINE______FOUR____SIX______ONE__ or gp_EGW__ZERO____SIX____TWO____SEVEN____SEVEN______FOUR____SIX______ONE__ or gp_EGW__ZERO____FOUR____TWO____SIX____THREE______FOUR____SIX______ONE__ or gp_EGV__NINE____EIGHT____NINE____THREE____SEVEN______FOUR____SIX______ONE__ or gp_EGW__ONE____ZERO____TWO____TWO____SIX______FOUR____SIX______ONE__ or gp_EGW__ONE____ZERO____EIGHT____FIVE____SEVEN______FOUR____SIX______ONE__ or gp_EGV__NINE____THREE____SEVEN____EIGHT____FIVE______FOUR____SIX______ONE__ or gp_EGW__ZERO____SIX____THREE____NINE____NINE______FOUR____SIX______ONE__ or gp_EGW__ZERO____NINE____ZERO____THREE____THREE______FOUR____SIX______ONE__ or gp_EGW__ZERO____NINE____EIGHT____NINE____SIX______FOUR____SIX______ONE__ or gp_EGW__ZERO____FOUR____FIVE____ZERO____EIGHT______FOUR____SIX______ONE__ or gp_EGV__NINE____SIX____SIX____TWO____NINE______FOUR____SIX______ONE__ or gp_EGW__ONE____TWO____EIGHT____THREE____ONE______FOUR____SIX______ONE__ or gp_EGV__NINE____SEVEN____THREE____NINE____FOUR______FOUR____SIX______ONE__ or gp_EGV__NINE____SEVEN____ZERO____ONE____THREE______FOUR____SIX______ONE__ or gp_EGV__NINE____THREE____EIGHT____EIGHT____ZERO______FOUR____SIX______ONE__ or gp_EGV__NINE____NINE____TWO____ONE____NINE______FOUR____SIX______ONE__ or gp_EGV__NINE____ONE____FOUR____SEVEN____SIX______FOUR____SIX______ONE__ or gp_EGW__ZERO____SIX____NINE____THREE____NINE______FOUR____SIX______ONE__ or gp_EGW__ZERO____ZERO____SIX____SEVEN____SIX______FOUR____SIX______ONE__ or gp_EGV__NINE____ONE____EIGHT____THREE____SIX______FOUR____SIX______ONE__ or gp_EGW__ZERO____ONE____SIX____EIGHT____THREE______FOUR____SIX______ONE__ or gp_EGV__NINE____FIVE____ONE____SEVEN____SIX______FOUR____SIX______ONE__ or gp_EGV__NINE____THREE____EIGHT____THREE____FIVE______FOUR____SIX______ONE__ or gp_EGW__ZERO____EIGHT____TWO____ONE____NINE______FOUR____SIX______ONE__ or gp_EGW__ONE____ZERO____FOUR____SEVEN____TWO______FOUR____SIX______ONE__ or gp_EGW__ONE____ONE____ZERO____NINE____SIX______FOUR____SIX______ONE__ or gp_EGV__NINE____TWO____ONE____FIVE____SIX______FOUR____SIX______ONE__ or gp_EGW__ONE____TWO____TWO____NINE____FOUR______FOUR____SIX______ONE__ or gp_EGV__NINE____TWO____ZERO____NINE____NINE______FOUR____SIX______ONE__ or gp_EGW__ZERO____SEVEN____FOUR____FOUR____EIGHT______FOUR____SIX______ONE__ or gp_EGV__NINE____SEVEN____EIGHT____SIX____ONE______FOUR____SIX______ONE__ or gp_EGW__ONE____THREE____ZERO____THREE____EIGHT______FOUR____SIX______ONE__ or gp_EGW__ONE____FOUR____THREE____FOUR____FIVE______FOUR____SIX______ONE__ or gp_EGV__NINE____THREE____FIVE____ZERO____FIVE______FOUR____SIX______ONE__ or gp_EGW__ZERO____THREE____ZERO____SEVEN____SEVEN______FOUR____SIX______ONE__ or gp_EGW__ZERO____FIVE____EIGHT____EIGHT____ONE______FOUR____SIX______ONE__ or gp_EGW__ONE____ZERO____NINE____EIGHT____NINE______FOUR____SIX______ONE__ or gp_EGW__ZERO____ZERO____TWO____NINE____SEVEN______FOUR____SIX______ONE__ or gp_EGV__NINE____THREE____FIVE____NINE____TWO______FOUR____SIX______ONE__ or gp_EGW__ZERO____SIX____FOUR____EIGHT____EIGHT______FOUR____SIX______ONE__ or gp_EGW__ONE____ONE____EIGHT____SEVEN____ZERO______FOUR____SIX______ONE__ or gp_EGW__ZERO____SIX____EIGHT____TWO____THREE______FOUR____SIX______ONE__ or gp_EGW__ZERO____THREE____TWO____SIX____SEVEN______FOUR____SIX______ONE__ or gp_EGW__ZERO____EIGHT____FIVE____ZERO____THREE______FOUR____SIX______ONE__ or gp_EGW__ONE____ZERO____FOUR____ONE____SEVEN______FOUR____SIX______ONE__ or gp_EGW__ONE____TWO____TWO____ZERO____THREE______FOUR____SIX______ONE__ or gp_EGW__ZERO____EIGHT____FIVE____TWO____TWO______FOUR____SIX______ONE__ or gp_EGW__ZERO____SEVEN____TWO____ZERO____NINE______FOUR____SIX______ONE__ or gp_EGW__ONE____TWO____FOUR____TWO____SIX______FOUR____SIX______ONE__ or gp_EGW__ONE____FIVE____ZERO____FIVE____NINE______FOUR____SIX______ONE__ or gp_EGW__ZERO____FOUR____NINE____NINE____SEVEN______FOUR____SIX______ONE__ or gp_EGV__NINE____ONE____EIGHT____THREE____ONE______FOUR____SIX______ONE__ or gp_EGV__NINE____SEVEN____ZERO____ONE____TWO______FOUR____SIX______ONE__ or gp_EGW__ONE____ONE____FOUR____EIGHT____SIX______FOUR____SIX______ONE__ or gp_EGW__ZERO____SEVEN____SIX____ZERO____SEVEN______FOUR____SIX______ONE__ or gp_EGW__ZERO____EIGHT____SEVEN____FIVE____ONE______FOUR____SIX______ONE__ or gp_EGV__NINE____THREE____EIGHT____SEVEN____SEVEN______FOUR____SIX______ONE__ or gp_EGW__ONE____FOUR____ZERO____SIX____ONE______FOUR____SIX______ONE__ or gp_EGV__NINE____SIX____FIVE____EIGHT____FOUR______FOUR____SIX______ONE__ or gp_EGV__NINE____FIVE____SEVEN____FIVE____NINE______FOUR____SIX______ONE__ or gp_EGW__ZERO____EIGHT____TWO____SEVEN____FOUR______FOUR____SIX______ONE__ or gp_EGW__ZERO____TWO____FIVE____FOUR____THREE______FOUR____SIX______ONE__ or gp_EGV__NINE____FOUR____EIGHT____EIGHT____SEVEN______FOUR____SIX______ONE__ or gp_EGW__ONE____FIVE____ONE____TWO____EIGHT______FOUR____SIX______ONE__ or gp_EGV__NINE____NINE____ZERO____ONE____FOUR______FOUR____SIX______ONE__ or gp_EGV__NINE____SIX____SEVEN____EIGHT____EIGHT______FOUR____SIX______ONE__ or gp_EGV__NINE____FOUR____FOUR____FIVE____FIVE______FOUR____SIX______ONE__ or gp_EGW__ZERO____TWO____SIX____EIGHT____ZERO______FOUR____SIX______ONE__ or gp_EGV__NINE____FIVE____SIX____FIVE____EIGHT______FOUR____SIX______ONE__ or gp_EGW__ZERO____THREE____FOUR____NINE____TWO______FOUR____SIX______ONE__ or gp_EGW__ONE____FIVE____ZERO____NINE____THREE______FOUR____SIX______ONE__ or gp_EGW__ZERO____NINE____ZERO____EIGHT____TWO______FOUR____SIX______ONE__ or gp_EGW__ONE____ONE____FOUR____THREE____ZERO______FOUR____SIX______ONE__ or gp_EGW__ZERO____FIVE____ONE____SEVEN____NINE______FOUR____SIX______ONE__ or gp_EGV__NINE____SIX____SIX____TWO____ONE______FOUR____SIX______ONE__ or gp_EGW__ONE____ZERO____ZERO____ONE____FIVE______FOUR____SIX______ONE__ or gp_EGV__NINE____SIX____FOUR____FIVE____FIVE______FOUR____SIX______ONE__ or gp_EGW__ONE____TWO____SIX____THREE____NINE______FOUR____SIX______ONE__ or gp_EGV__NINE____FOUR____EIGHT____SEVEN____NINE______FOUR____SIX______ONE__ or gp_EGW__ONE____TWO____ZERO____EIGHT____ONE______FOUR____SIX______ONE__ or gp_EGW__ZERO____NINE____THREE____ONE____FOUR______FOUR____SIX______ONE__ or gp_EGW__ZERO____ZERO____SEVEN____FOUR____ONE______FOUR____SIX______ONE__ or gp_EGW__ONE____ZERO____NINE____EIGHT____ZERO______FOUR____SIX______ONE__ or gp_EGW__ZERO____THREE____THREE____SEVEN____TWO______FOUR____SIX______ONE__ or gp_EGW__ONE____ZERO____NINE____TWO____THREE______FOUR____SIX______ONE__ or gp_EGW__ONE____THREE____THREE____SIX____THREE______FOUR____SIX______ONE__ or gp_EGV__NINE____TWO____ONE____ONE____THREE______FOUR____SIX______ONE__ or gp_EGW__ZERO____TWO____TWO____SIX____ZERO______FOUR____SIX______ONE__ or gp_EGW__ZERO____THREE____NINE____FOUR____EIGHT______FOUR____SIX______ONE__ or gp_EGV__NINE____SIX____FIVE____THREE____FOUR______FOUR____SIX______ONE__ or gp_EGW__ZERO____SIX____NINE____NINE____TWO______FOUR____SIX______ONE__ or gp_EGW__ZERO____SEVEN____ZERO____ZERO____THREE______FOUR____SIX______ONE__ or gp_EGV__NINE____THREE____SEVEN____EIGHT____NINE______FOUR____SIX______ONE__ or gp_EGV__NINE____NINE____ONE____FIVE____EIGHT______FOUR____SIX______ONE__ or gp_EGW__ONE____ONE____TWO____SEVEN____EIGHT______FOUR____SIX______ONE__ or gp_EGW__ONE____ONE____SEVEN____NINE____TWO______FOUR____SIX______ONE__ or gp_EGW__ZERO____EIGHT____EIGHT____EIGHT____SEVEN______FOUR____SIX______ONE__ or gp_EGW__ONE____ONE____ZERO____EIGHT____FOUR______FOUR____SIX______ONE__ or gp_EGV__NINE____EIGHT____NINE____EIGHT____SEVEN______FOUR____SIX______ONE__ or gp_EGV__NINE____FIVE____ZERO____SEVEN____THREE______FOUR____SIX______ONE__ or gp_EGV__NINE____THREE____SEVEN____NINE____ZERO______FOUR____SIX______ONE__ or gp_EGV__NINE____FOUR____THREE____SEVEN____TWO______FOUR____SIX______ONE__ or gp_EGV__NINE____SEVEN____ONE____FIVE____FIVE______FOUR____SIX______ONE__ or gp_EGW__ONE____FOUR____ONE____SEVEN____ONE______FOUR____SIX______ONE__ or gp_EGW__ONE____THREE____EIGHT____FOUR____THREE______FOUR____SIX______ONE__ or gp_EGV__NINE____SIX____SEVEN____SIX____ZERO______FOUR____SIX______ONE__ or gp_EGW__ONE____ONE____ZERO____SEVEN____FOUR______FOUR____SIX______ONE__ or gp_EGV__NINE____SIX____ZERO____SEVEN____FOUR______FOUR____SIX______ONE__ or gp_EGW__ONE____ONE____EIGHT____NINE____EIGHT______FOUR____SIX______ONE__ or gp_EGW__ONE____ZERO____ZERO____FIVE____THREE______FOUR____SIX______ONE__ or gp_EGV__NINE____SIX____NINE____FOUR____FIVE______FOUR____SIX______ONE__ or gp_EGW__ZERO____ONE____NINE____FIVE____EIGHT______FOUR____SIX______ONE__ or gp_EGW__ZERO____NINE____TWO____SIX____NINE______FOUR____SIX______ONE__ or gp_EGV__NINE____SIX____ONE____EIGHT____THREE______FOUR____SIX______ONE__ or gp_EGW__ZERO____ZERO____SIX____EIGHT____EIGHT______FOUR____SIX______ONE__ or gp_EGV__NINE____ONE____FIVE____THREE____THREE______FOUR____SIX______ONE__ or gp_EGW__ONE____THREE____SEVEN____SIX____TWO______FOUR____SIX______ONE__ or gp_EGV__NINE____FIVE____ONE____SEVEN____SEVEN______FOUR____SIX______ONE__ or gp_EGW__ONE____FOUR____FIVE____FOUR____FOUR______FOUR____SIX______ONE__ or gp_EGV__NINE____TWO____FIVE____SEVEN____TWO______FOUR____SIX______ONE__ or gp_EGV__NINE____FIVE____TWO____SIX____THREE______FOUR____SIX______ONE__ or gp_EGW__ONE____ONE____TWO____ONE____TWO______FOUR____SIX______ONE__ or gp_EGW__ZERO____EIGHT____ZERO____FOUR____THREE______FOUR____SIX______ONE__ or gp_EGW__ONE____FOUR____NINE____EIGHT____FOUR______FOUR____SIX______ONE__ or gp_EGV__NINE____TWO____THREE____TWO____ONE______FOUR____SIX______ONE__ or gp_EGV__NINE____FIVE____EIGHT____ZERO____ZERO______FOUR____SIX______ONE__ or gp_EGV__NINE____SEVEN____NINE____ZERO____THREE______FOUR____SIX______ONE__ or gp_EGV__NINE____EIGHT____NINE____SEVEN____FIVE______FOUR____SIX______ONE__ or gp_EGW__ONE____ZERO____SEVEN____THREE____EIGHT______FOUR____SIX______ONE__ or gp_EGV__NINE____SIX____ZERO____ZERO____SIX______FOUR____SIX______ONE__ or gp_EGW__ZERO____ONE____FOUR____NINE____FOUR______FOUR____SIX______ONE__ or gp_EGV__NINE____EIGHT____THREE____THREE____NINE______FOUR____SIX______ONE__ or gp_EGW__ONE____TWO____THREE____SIX____ONE______FOUR____SIX______ONE__ or gp_EGV__NINE____EIGHT____THREE____SIX____TWO______FOUR____SIX______ONE__ or gp_EGW__ZERO____NINE____FOUR____SIX____FIVE______FOUR____SIX______ONE__ or gp_EGW__ZERO____FOUR____TWO____SIX____TWO______FOUR____SIX______ONE__ or gp_EGW__ONE____FOUR____TWO____SEVEN____ONE______FOUR____SIX______ONE__ or gp_EGW__ONE____ZERO____THREE____NINE____NINE______FOUR____SIX______ONE__ or gp_EGW__ONE____TWO____THREE____SEVEN____THREE______FOUR____SIX______ONE__ or gp_EGW__ZERO____TWO____ONE____TWO____TWO______FOUR____SIX______ONE__ or gp_EGV__NINE____TWO____EIGHT____NINE____TWO______FOUR____SIX______ONE__ or gp_EGW__ZERO____SEVEN____FOUR____FIVE____FOUR______FOUR____SIX______ONE__ or gp_EGV__NINE____ONE____FOUR____EIGHT____THREE______FOUR____SIX______ONE__ or gp_EGW__ONE____ZERO____ZERO____ONE____EIGHT______FOUR____SIX______ONE__ or gp_EGV__NINE____SEVEN____FOUR____FIVE____ZERO______FOUR____SIX______ONE__ or gp_EGW__ZERO____ONE____NINE____FOUR____SEVEN______FOUR____SIX______ONE__ or gp_EGV__NINE____TWO____ZERO____SIX____TWO______FOUR____SIX______ONE__ or gp_EGV__NINE____FIVE____FIVE____TWO____EIGHT______FOUR____SIX______ONE__ or gp_EGW__ZERO____FIVE____FOUR____TWO____FOUR______FOUR____SIX______ONE__ or gp_EGW__ZERO____SEVEN____EIGHT____FIVE____ONE______FOUR____SIX______ONE__ or gp_EGW__ZERO____FIVE____FOUR____ZERO____SEVEN______FOUR____SIX______ONE__ or gp_EGW__ZERO____TWO____ZERO____SEVEN____EIGHT______FOUR____SIX______ONE__ or gp_EGV__NINE____NINE____FOUR____EIGHT____ONE______FOUR____SIX______ONE__ or gp_EGV__NINE____NINE____NINE____ZERO____THREE______FOUR____SIX______ONE__ or gp_EGW__ZERO____THREE____NINE____EIGHT____FIVE______FOUR____SIX______ONE__ or gp_EGW__ONE____FIVE____ONE____ONE____EIGHT______FOUR____SIX______ONE__ or gp_EGW__ZERO____SEVEN____ZERO____SEVEN____EIGHT______FOUR____SIX______ONE__ or gp_EGV__NINE____ONE____TWO____FOUR____ONE______FOUR____SIX______ONE__ or gp_EGV__NINE____EIGHT____ONE____TWO____SIX______FOUR____SIX______ONE__ or gp_EGV__NINE____FIVE____TWO____SEVEN____ZERO______FOUR____SIX______ONE__ or gp_EGW__ZERO____ZERO____EIGHT____NINE____NINE______FOUR____SIX______ONE__ or gp_EGV__NINE____FIVE____SEVEN____EIGHT____EIGHT______FOUR____SIX______ONE__ or gp_EGV__NINE____EIGHT____TWO____SEVEN____SIX______FOUR____SIX______ONE__ or gp_EGW__ONE____ZERO____TWO____THREE____SIX______FOUR____SIX______ONE__ or gp_EGV__NINE____THREE____SEVEN____TWO____EIGHT______FOUR____SIX______ONE__ or gp_EGW__ONE____TWO____TWO____SIX____SEVEN______FOUR____SIX______ONE__ or gp_EGV__NINE____FOUR____EIGHT____FIVE____SIX______FOUR____SIX______ONE__ or gp_EGV__NINE____NINE____ZERO____FOUR____ONE______FOUR____SIX______ONE__ or gp_EGW__ZERO____SIX____ZERO____SIX____FIVE______FOUR____SIX______ONE__ or gp_EGW__ZERO____TWO____TWO____EIGHT____SIX______FOUR____SIX______ONE__ or gp_EGW__ZERO____TWO____THREE____TWO____ZERO______FOUR____SIX______ONE__ or gp_EGW__ZERO____FOUR____ONE____SIX____NINE______FOUR____SIX______ONE__ or gp_EGV__NINE____EIGHT____FOUR____SEVEN____FOUR______FOUR____SIX______ONE__ or gp_EGV__NINE____ONE____TWO____TWO____ZERO______FOUR____SIX______ONE__ or gp_EGW__ZERO____EIGHT____NINE____FOUR____ONE______FOUR____SIX______ONE__ or gp_EGW__ONE____FOUR____ONE____FIVE____ONE______FOUR____SIX______ONE__ or gp_EGW__ZERO____FOUR____THREE____TWO____EIGHT______FOUR____SIX______ONE__ or gp_EGW__ONE____THREE____FOUR____NINE____TWO______FOUR____SIX______ONE__ or gp_EGV__NINE____EIGHT____SIX____ZERO____SEVEN______FOUR____SIX______ONE__ or gp_EGW__ONE____ZERO____ONE____ZERO____ZERO______FOUR____SIX______ONE__ or gp_EGW__ZERO____ONE____SIX____SIX____ONE______FOUR____SIX______ONE__ or gp_EGW__ONE____THREE____THREE____ZERO____EIGHT______FOUR____SIX______ONE__ or gp_EGW__ONE____ONE____SEVEN____NINE____THREE______FOUR____SIX______ONE__ or gp_EGW__ONE____ONE____TWO____THREE____NINE______FOUR____SIX______ONE__ or gp_EGW__ZERO____EIGHT____FIVE____TWO____THREE______FOUR____SIX______ONE__ or gp_EGW__ZERO____TWO____ONE____NINE____NINE______FOUR____SIX______ONE__ or gp_EGW__ZERO____TWO____NINE____ZERO____THREE______FOUR____SIX______ONE__ or gp_EGV__NINE____SIX____SEVEN____TWO____NINE______FOUR____SIX______ONE__ or gp_EGV__NINE____FOUR____SIX____TWO____SIX______FOUR____SIX______ONE__ or gp_EGW__ZERO____THREE____SEVEN____ONE____SEVEN______FOUR____SIX______ONE__ or gp_EGV__NINE____SIX____EIGHT____SIX____NINE______FOUR____SIX______ONE__ or gp_EGV__NINE____FIVE____SEVEN____NINE____SEVEN______FOUR____SIX______ONE__ or gp_EGV__NINE____THREE____EIGHT____NINE____ONE______FOUR____SIX______ONE__ or gp_EGV__NINE____SIX____ONE____SEVEN____ONE______FOUR____SIX______ONE__ or gp_EGV__NINE____SEVEN____FIVE____EIGHT____THREE______FOUR____SIX______ONE__ or gp_EGW__ONE____TWO____SEVEN____EIGHT____ZERO______FOUR____SIX______ONE__ or gp_EGW__ONE____ONE____EIGHT____TWO____ZERO______FOUR____SIX______ONE__ or gp_EGV__NINE____FIVE____SEVEN____ZERO____SEVEN______FOUR____SIX______ONE__ or gp_EGV__NINE____ONE____TWO____EIGHT____ZERO______FOUR____SIX______ONE__ or gp_EGV__NINE____FOUR____ZERO____TWO____FOUR______FOUR____SIX______ONE__ or gp_EGV__NINE____SIX____ZERO____TWO____ONE______FOUR____SIX______ONE__ or gp_EGW__ZERO____FIVE____EIGHT____SEVEN____NINE______FOUR____SIX______ONE__ or gp_EGV__NINE____FIVE____THREE____FIVE____FOUR______FOUR____SIX______ONE__ or gp_EGW__ZERO____FIVE____FIVE____THREE____ZERO______FOUR____SIX______ONE__ or gp_EGW__ONE____ONE____ONE____SIX____ZERO______FOUR____SIX______ONE__ or gp_EGW__ONE____FOUR____ONE____EIGHT____THREE______FOUR____SIX______ONE__ or gp_EGV__NINE____ONE____EIGHT____TWO____EIGHT______FOUR____SIX______ONE__ or gp_EGV__NINE____NINE____EIGHT____FOUR____FIVE______FOUR____SIX______ONE__ or gp_EGV__NINE____EIGHT____ONE____ONE____SEVEN______FOUR____SIX______ONE__ or gp_EGV__NINE____EIGHT____SIX____TWO____FIVE______FOUR____SIX______ONE__ or gp_EGV__NINE____SEVEN____EIGHT____EIGHT____THREE______FOUR____SIX______ONE__ or gp_EGW__ZERO____THREE____SEVEN____EIGHT____EIGHT______FOUR____SIX______ONE__ or gp_EGW__ONE____TWO____THREE____NINE____FIVE______FOUR____SIX______ONE__ or gp_EGV__NINE____THREE____EIGHT____TWO____FIVE______FOUR____SIX______ONE__ or gp_EGV__NINE____SIX____TWO____FOUR____SEVEN______FOUR____SIX______ONE__ or gp_EGW__ZERO____SEVEN____SIX____FIVE____SEVEN______FOUR____SIX______ONE__ or gp_EGW__ZERO____FIVE____FIVE____ZERO____THREE______FOUR____SIX______ONE__ or gp_EGV__NINE____FIVE____SEVEN____TWO____NINE______FOUR____SIX______ONE__ or gp_EGV__NINE____ONE____EIGHT____SIX____ZERO______FOUR____SIX______ONE__ or gp_EGW__ZERO____SEVEN____TWO____SIX____SEVEN______FOUR____SIX______ONE__ or gp_EGW__ONE____ZERO____FOUR____FOUR____TWO______FOUR____SIX______ONE__ or gp_EGV__NINE____TWO____FOUR____EIGHT____ONE______FOUR____SIX______ONE__ or gp_EGW__ZERO____EIGHT____THREE____ZERO____EIGHT______FOUR____SIX______ONE__ or gp_EGW__ONE____ONE____THREE____ZERO____TWO______FOUR____SIX______ONE__ or gp_EGW__ZERO____FOUR____SEVEN____FOUR____SIX______FOUR____SIX______ONE__ or gp_EGW__ZERO____EIGHT____NINE____ONE____TWO______FOUR____SIX______ONE__ or gp_EGW__ONE____THREE____EIGHT____SIX____FIVE______FOUR____SIX______ONE__ or gp_EGW__ONE____ZERO____FOUR____ZERO____FIVE______FOUR____SIX______ONE__ or gp_EGW__ZERO____ZERO____FIVE____SIX____FIVE______FOUR____SIX______ONE__ or gp_EGV__NINE____TWO____FOUR____EIGHT____TWO______FOUR____SIX______ONE__ or gp_EGW__ONE____TWO____EIGHT____FOUR____FIVE______FOUR____SIX______ONE__ or gp_EGW__ZERO____TWO____FIVE____ONE____FIVE______FOUR____SIX______ONE__ or gp_EGV__NINE____ONE____FOUR____FIVE____SIX______FOUR____SIX______ONE__ or gp_EGW__ONE____TWO____NINE____TWO____ONE______FOUR____SIX______ONE__ or gp_EGW__ZERO____SIX____TWO____ONE____NINE______FOUR____SIX______ONE__ or gp_EGV__NINE____SIX____FOUR____TWO____EIGHT______FOUR____SIX______ONE__ or gp_EGW__ONE____ZERO____THREE____ZERO____ONE______FOUR____SIX______ONE__ or gp_EGV__NINE____FIVE____NINE____NINE____SIX______FOUR____SIX______ONE__ or gp_EGW__ZERO____EIGHT____SIX____FOUR____TWO______FOUR____SIX______ONE__ or gp_EGW__ZERO____FOUR____THREE____SEVEN____EIGHT______FOUR____SIX______ONE__ or gp_EGW__ONE____FIVE____THREE____ZERO____FIVE______FOUR____SIX______ONE__ or gp_EGV__NINE____SEVEN____FIVE____EIGHT____SEVEN______FOUR____SIX______ONE__ or gp_EGV__NINE____FIVE____SIX____FIVE____SEVEN______FOUR____SIX______ONE__ or gp_EGW__ZERO____FOUR____ONE____THREE____NINE______FOUR____SIX______ONE__ or gp_EGW__ONE____ZERO____EIGHT____SIX____SEVEN______FOUR____SIX______ONE__ or gp_EGW__ZERO____FIVE____ONE____EIGHT____THREE______FOUR____SIX______ONE__ or gp_EGW__ZERO____NINE____FOUR____SEVEN____EIGHT______FOUR____SIX______ONE__ or gp_EGW__ZERO____SIX____ZERO____SIX____SIX______FOUR____SIX______ONE__ or gp_EGW__ZERO____ONE____SEVEN____SIX____FIVE______FOUR____SIX______ONE__ or gp_EGV__NINE____TWO____ONE____FOUR____SEVEN______FOUR____SIX______ONE__ or gp_EGW__ONE____FOUR____FIVE____SIX____NINE______FOUR____SIX______ONE__ or gp_EGW__ONE____ZERO____SEVEN____SIX____SEVEN______FOUR____SIX______ONE__ or gp_EGW__ONE____FIVE____TWO____TWO____THREE______FOUR____SIX______ONE__ or gp_EGV__NINE____TWO____THREE____EIGHT____SIX______FOUR____SIX______ONE__ or gp_EGW__ZERO____ZERO____ZERO____FOUR____EIGHT______FOUR____SIX______ONE__ or gp_EGW__ZERO____THREE____ZERO____ONE____TWO______FOUR____SIX______ONE__ or gp_EGV__NINE____FIVE____SIX____TWO____SEVEN______FOUR____SIX______ONE__ or gp_EGW__ZERO____EIGHT____FOUR____NINE____SEVEN______FOUR____SIX______ONE__ or gp_EGV__NINE____ONE____SIX____SEVEN____NINE______FOUR____SIX______ONE__ or gp_EGV__NINE____SIX____EIGHT____ONE____FIVE______FOUR____SIX______ONE__ or gp_EGV__NINE____FOUR____FIVE____SEVEN____SEVEN______FOUR____SIX______ONE__ or gp_EGV__NINE____FOUR____THREE____NINE____SIX______FOUR____SIX______ONE__ or gp_EGV__NINE____SEVEN____ZERO____FOUR____FIVE______FOUR____SIX______ONE__ or gp_EGV__NINE____FIVE____THREE____TWO____EIGHT______FOUR____SIX______ONE__ or gp_EGW__ZERO____EIGHT____FIVE____TWO____FOUR______FOUR____SIX______ONE__ or gp_EGW__ZERO____SIX____SIX____SEVEN____ZERO______FOUR____SIX______ONE__ or gp_EGW__ZERO____FOUR____ONE____ONE____ZERO______FOUR____SIX______ONE__ or gp_EGV__NINE____FOUR____ZERO____SIX____FOUR______FOUR____SIX______ONE__ or gp_EGW__ZERO____NINE____ONE____ZERO____EIGHT______FOUR____SIX______ONE__ or gp_EGW__ZERO____THREE____SEVEN____NINE____ZERO______FOUR____SIX______ONE__ or gp_EGW__ZERO____FIVE____EIGHT____SEVEN____ZERO______FOUR____SIX______ONE__ or gp_EGV__NINE____SEVEN____EIGHT____SEVEN____SEVEN______FOUR____SIX______ONE__ or gp_EGW__ZERO____TWO____TWO____EIGHT____ZERO______FOUR____SIX______ONE__ or gp_EGW__ZERO____THREE____FOUR____FIVE____FIVE______FOUR____SIX______ONE__ or gp_EGW__ZERO____THREE____ZERO____NINE____TWO______FOUR____SIX______ONE__ or gp_EGV__NINE____FIVE____FIVE____TWO____SIX______FOUR____SIX______ONE__ or gp_EGW__ZERO____EIGHT____TWO____SEVEN____SIX______FOUR____SIX______ONE__ or gp_EGW__ZERO____EIGHT____FOUR____THREE____FIVE______FOUR____SIX______ONE__ or gp_EGW__ZERO____THREE____FIVE____ONE____FIVE______FOUR____SIX______ONE__ or gp_EGW__ZERO____FOUR____SIX____THREE____ZERO______FOUR____SIX______ONE__ or gp_EGW__ONE____THREE____THREE____NINE____EIGHT______FOUR____SIX______ONE__ or gp_EGW__ZERO____SIX____SIX____FIVE____ONE______FOUR____SIX______ONE__ or gp_EGV__NINE____THREE____TWO____ZERO____SEVEN______FOUR____SIX______ONE__ or gp_EGW__ZERO____TWO____SEVEN____NINE____ONE______FOUR____SIX______ONE__ or gp_EGW__ONE____ZERO____ZERO____ONE____NINE______FOUR____SIX______ONE__ or gp_EGW__ONE____ONE____SIX____TWO____ONE______FOUR____SIX______ONE__ or gp_EGW__ZERO____ONE____NINE____ZERO____ONE______FOUR____SIX______ONE__ or gp_EGW__ZERO____ZERO____FIVE____NINE____EIGHT______FOUR____SIX______ONE__ or gp_EGW__ZERO____SEVEN____TWO____ZERO____EIGHT______FOUR____SIX______ONE__ or gp_EGW__ZERO____ONE____TWO____THREE____SIX______FOUR____SIX______ONE__ or gp_EGW__ZERO____SEVEN____TWO____FIVE____FIVE______FOUR____SIX______ONE__ or gp_EGW__ONE____FIVE____TWO____FIVE____FOUR______FOUR____SIX______ONE__ or gp_EGV__NINE____SEVEN____THREE____NINE____ONE______FOUR____SIX______ONE__ or gp_EGW__ONE____THREE____THREE____EIGHT____ZERO______FOUR____SIX______ONE__ or gp_EGV__NINE____TWO____NINE____NINE____THREE______FOUR____SIX______ONE__ or gp_EGW__ONE____ZERO____FOUR____ZERO____FOUR______FOUR____SIX______ONE__ or gp_EGV__NINE____SEVEN____SEVEN____NINE____EIGHT______FOUR____SIX______ONE__ or gp_EGW__ONE____ZERO____FIVE____SEVEN____FIVE______FOUR____SIX______ONE__ or gp_EGW__ONE____THREE____EIGHT____SEVEN____ONE______FOUR____SIX______ONE__ or gp_EGV__NINE____TWO____SIX____NINE____ONE______FOUR____SIX______ONE__ or gp_EGW__ZERO____ZERO____ONE____FOUR____ZERO______FOUR____SIX______ONE__ or gp_EGV__NINE____THREE____ZERO____SIX____TWO______FOUR____SIX______ONE__ or gp_EGV__NINE____FIVE____THREE____ONE____SEVEN______FOUR____SIX______ONE__ or gp_EGW__ONE____FOUR____FOUR____ONE____ZERO______FOUR____SIX______ONE__ or gp_EGV__NINE____THREE____SIX____TWO____ZERO______FOUR____SIX______ONE__ or gp_EGW__ZERO____TWO____FIVE____THREE____TWO______FOUR____SIX______ONE__ or